# Cardiolipin Biosynthesis CL(11:0/i-16:0/i-17:0/i-24:0) (SMP0262732)

Organism: Mus musculus
Category: Metabolite Pathway / Metabolic

## Description
Cardiolipin (CL) is an important component of the inner mitochondrial membrane where it constitutes about 20% of the total lipid composition. It is essential for the optimal function of numerous enzymes that are involved in mitochondrial energy metabolism (Wikipedia). Cardiolipin biosynthesis occurs mainly in the mitochondria, but there also exists an alternative synthesis route for CDP-diacylglycerol that takes place in the endoplasmic reticulum. This second route may supplement this pathway. All membrane-localized enzymes are coloured dark green in the image. First, dihydroxyacetone phosphate (or glycerone phosphate) from glycolysis is used by the cytosolic enzyme glycerol-3-phosphate dehydrogenase [NAD(+)] to synthesize sn-glycerol 3-phosphate. Second, the mitochondrial outer membrane enzyme glycerol-3-phosphate acyltransferase esterifies an acyl-group to the sn-1 position of sn-glycerol 3-phosphate to form 1-acyl-sn-glycerol 3-phosphate (lysophosphatidic acid or LPA). Third, the enzyme 1-acyl-sn-glycerol-3-phosphate acyltransferase converts LPA into phosphatidic acid (PA or 1,2-diacyl-sn-glycerol 3-phosphate) by esterifying an acyl-group to the sn-2 position of the glycerol backbone. PA is then transferred to the inner mitochondrial membrane to continue cardiolipin synthesis. Fourth, magnesium-dependent phosphatidate cytidylyltransferase catalyzes the conversion of PA into CDP-diacylglycerol. Fifth, CDP-diacylglycerol--glycerol-3-phosphate 3-phosphatidyltransferase synthesizes phosphatidylglycerophosphate (PGP). Sixth, phosphatidylglycerophosphatase and protein-tyrosine phosphatase dephosphorylates PGP to form phosphatidylglycerol (PG). Last, cardiolipin synthase catalyzes the synthesis of cardiolipin by transferring a phosphatidyl group from a second CDP-diacylglycerol to PG. It requires a divalent metal cation cofactor.

## References
PMID 3027100, PMID 3755721, PMID 3015943, PMID 1721057, PMID 16682971, PMID 16141072